AGORA2 Campylobacter jejuni subsp jejuni xy259: Purine catabolism
Organism: Campylobacter jejuni subsp jejuni xy259
11 reactions and 7 genes.

- 5-amino-1-(5-phospho-D-ribosyl)imidazole-4-carboxylate + H+ => 5-amino-1-(5-phospho-D-ribosyl)imidazole + CO2 in the cytosol. 5aizc decarboxylase (EC 4.1.1.21), encoded by (CJMHH1_RS04825 and unknown gene) or CJMHH1_RS04825.
- 5-Hydroxyisourate + H2O <=> 5-Hydroxy-2-oxo-4-ureido-2,5-dihydro-1H-imidazole-5-carboxylate + H+ in the cytosol. 5-Hydroxyisourate amidohydrolase, encoded by CJMHH1_RS03445 or WP_002864549.1 or WP_002852008.1.
- Adenosine + H2O => Adenine + D-ribose in the cytosol. adenosine hydrolase (EC 3.2.2.8), encoded by CJMHH1_RS06770.
- 2-deoxyadenosine + phosphate <=> 2-Deoxy-D-ribose 1-phosphate + Adenine in the cytosol. Purine-Nucleoside Phosphorylase (Deoxyadenosine) (EC 2.4.2.1), encoded by WP_002853142.1.
- Deoxyguanosine + phosphate <=> 2-Deoxy-D-ribose 1-phosphate + Guanine in the cytosol. Purine-Nucleoside Phosphorylase (Deoxyguanosine) (EC 2.4.2.1, 2.4.2.4), encoded by WP_002853142.1.
- Deoxyinosine + phosphate <=> 2-Deoxy-D-ribose 1-phosphate + Hypoxanthine in the cytosol. Purine-Nucleoside Phosphorylase (Deoxyinosine) (EC 2.4.2.1, 2.4.2.4), encoded by WP_002853142.1.
- Inosine + phosphate <=> Hypoxanthine + alpha-D-Ribose 1-phosphate in the cytosol. Purine-Nucleoside Phosphorylase (Inosine) (EC 2.4.2.1, 2.4.2.15), encoded by WP_002853142.1.
- Nebularine + phosphate <=> Purine + alpha-D-Ribose 1-phosphate in the cytosol. Purine nucleoside:orthophosphate ribosyltransferase, encoded by WP_002853142.1.
- Guanosine + phosphate <=> Guanine + alpha-D-Ribose 1-phosphate in the cytosol. Purine-Nucleoside Phosphorylase (Guanosine) (EC 2.4.2.1, 2.4.2.15), encoded by WP_002853142.1.
- 5-Ureido-4-imidazole carboxylate + H2O + 2 H+ <=> 4-Amino-5-imidazolecarboxylic acid + CO2 + Ammonium in the cytosol. 5-Ureido-4-imidazole carboxylate hydrolase, encoded by CJMHH1_RS00970.
- H2O + Ureidoglycine <=> Ammonium + (-)-Ureidoglycolate in the cytosol. Ureidoglycine aminohydrolase (EC 3.5.3.26), encoded by CJMHH1_RS00970.